Path2Models BMID000000140683: Butanoate metabolism
Organism: Gordonia polyisoprenivorans (strain DSM 44266 / VH2)
30 reactions and 93 genes.
The model assigns no subsystems; reactions are grouped by the KEGG pathway of their KEGG reaction, so a group may be only a fragment of its pathway. Arrows are two-way because the pipeline did not curate directions.

1. L-glutamate 1-carboxy-lyase (4-aminobutanoate-forming), EC 4.1.1.15, 4.1.1.19
   H(+) + L-glutamate ⇌ CO(2) + 4-aminobutanoate  (intracellular)
   Genes: gad [GPOL_c34020] or MetaCyc_GJWY_3394_MONOMER
   KEGG R00261

2. 4-aminobutanoate:2-oxoglutarate aminotransferase, EC 2.6.1.19
   4-oxobutanoate + L-glutamate ⇌ 4-aminobutanoate + 2-oxoglutarate  (intracellular)
   Genes: GPOL_RS22085 [GPOL_c44010] or MetaCyc_GJWY_4392_MONOMER or MetaCyc_GJWY_1067_MONOMER
   KEGG R01648

3. 4-aminobutyrate transaminase (pyruvate dependent), EC 2.6.1.-, 2.6.1.96
   4-oxobutanoate + L-alanine zwitterion ⇌ 4-aminobutanoate + pyruvate  (intracellular)
   Genes: GPOL_RS22085 [GPOL_c44010]
   KEGG R10178

4. pyruvate:pyruvate acetaldehydetransferase (decarboxylating), EC 2.2.1.6, 4.1.3.18
   H(+) + 2 pyruvate ⇌ CO(2) + 2-acetyllactate  (intracellular)
   Genes: GPOL_RS11660 [GPOL_c23310] or ilvN [GPOL_c30140] or GPOL_RS15130 [GPOL_c30150] or GPOL_RS16710 [GPOL_c33300] or GPOL_RS22375 [GPOL_c44570] or MetaCyc_GJWY_3007_MONOMER or MetaCyc_GJWY_3008_MONOMER or MetaCyc_GJWY_3323_MONOMER
   KEGG R00006, R00226

5. pyruvate:ferredoxin 2-oxidoreductase (CoA-acetylating), EC 1.2.7.-, 1.2.7.1
   H(+) + CO(2) + reduced ferredoxin + acetyl-CoA(4-) ⇌ CoA + oxidized ferredoxin + pyruvate  (intracellular)
   Genes: GPOL_RS01485 [GPOL_c03000] or lpdA [GPOL_c09230] or GPOL_RS07390 [GPOL_c14810] or GPOL_RS08390 [GPOL_c16800] or aceE [GPOL_c28830]
   KEGG R01196

6. Acetyl-CoA:formate C-acetyltransferase, EC 1.97.1.4, 2.3.1.54
   CoA + pyruvate ⇌ acetyl-CoA(4-) + formate  (intracellular)
   Genes: GPOL_RS01485 [GPOL_c03000] or lpdA [GPOL_c09230] or GPOL_RS07390 [GPOL_c14810] or GPOL_RS08390 [GPOL_c16800] or aceE [GPOL_c28830]
   KEGG R00212

7. Acetyl-CoA:acetyl-CoA C-acetyltransferase, EC 2.3.1.16, 2.3.1.9
   CoA + acetoacetyl-CoA(4-) ⇌ 2 acetyl-CoA(4-)  (intracellular)
   Genes: GPOL_RS00445 [GPOL_c00880] or GPOL_RS02715 [GPOL_c05460] or GPOL_RS02980 [GPOL_c05990] or GPOL_RS07460 [GPOL_c14950] or GPOL_RS09195 [GPOL_c18410] or GPOL_RS19530 [GPOL_c38960] or GPOL_RS20245 [GPOL_c40330] or GPOL_RS21475 [GPOL_c42790] or GPOL_RS21495 [GPOL_c42830] or GPOL_RS21670 [GPOL_c43180] or GPOL_RS22830 [GPOL_c45480]
   KEGG R00238

8. (S)-3-hydroxy-3-methylglutaryl-CoA acetoacetate-lyase (acetyl-CoA-forming), EC 4.1.3.4
   acetoacetate + acetyl-CoA(4-) ⇌ (3S)-3-hydroxy-3-methylglutaryl-CoA(5-)  (intracellular)
   Genes: GPOL_RS16385 [GPOL_c32630] or MetaCyc_GJWY_3256_MONOMER
   KEGG R01360

9. Butanoyl-CoA:acetate CoA-transferase, EC 2.8.3.8
   acetyl-CoA(4-) + butyrate ⇌ butanoyl-CoA + acetate  (intracellular)
   Genes: MetaCyc_GJWY_3886_MONOMER
   KEGG R01179

10. Butanoyl-CoA:oxygen 2-oxidoreductase, EC 1.3.3.6, 1.3.8.1, 1.3.8.7, 1.3.99.-, 1.3.99.2, 1.3.99.3
   H(+) + crotonoyl-CoA(4-) + FADH2 ⇌ H(+) + butanoyl-CoA + FAD  (intracellular)
   Genes: GPOL_RS05285 [GPOL_c10560]
   KEGG R01175

11. butanal:NAD+ oxidoreductase (CoA-acylating), EC 1.2.1.10, 1.2.1.57
   H(+) + NADH(2-) + butanoyl-CoA ⇌ butanal + CoA + NAD(+)  (intracellular)
   Genes: GPOL_RS20670 [GPOL_c41180]
   KEGG R01172

12. R03545, EC 1.1.1.-
   H(+) + butanal + NADPH ⇌ butan-1-ol + NADP(+)  (intracellular)
   KEGG R03545

13. R03544, EC 1.1.1.-
   H(+) + NADH(2-) + butanal ⇌ butan-1-ol + NAD(+)  (intracellular)
   KEGG R03544

14. (S)-3-Hydroxybutanoyl-CoA:NAD+ oxidoreductase, EC 1.1.1.157, 1.1.1.211, 1.1.1.35
   H(+) + NADH(2-) + acetoacetyl-CoA(4-) ⇌ (S)-3-hydroxybutanoyl-CoA(4-) + NAD(+)  (intracellular)
   Genes: GPOL_RS02720 [GPOL_c05470] or GPOL_RS04700 [GPOL_c09390] or GPOL_RS12360 [GPOL_c24710] or GPOL_RS20935 [GPOL_c41710]
   KEGG R01975

15. (S)-3-Hydroxybutanoyl-CoA hydro-lyase, EC 4.2.1.-, 4.2.1.116, 4.2.1.17, 4.2.1.55
   H2O + crotonoyl-CoA(4-) ⇌ (S)-3-hydroxybutanoyl-CoA(4-)  (intracellular)
   Genes: GPOL_RS25725 [GPOL_174p01070] or GPOL_RS02720 [GPOL_c05470] or GPOL_RS03595 [GPOL_c07190] or GPOL_RS06755 [GPOL_c13550] or GPOL_RS12620 [GPOL_c25210] or GPOL_RS15370 [GPOL_c30630] or GPOL_RS18485 [GPOL_c36880] or GPOL_RS19610 [GPOL_c39120] or GPOL_RS20215 [GPOL_c40270] or GPOL_RS20550 [GPOL_c40940] or GPOL_RS21450 [GPOL_c42740] or echA20 [GPOL_c43030] or GPOL_RS23475 [GPOL_c46770] or GPOL_RS23480 [GPOL_c46780] or MetaCyc_GJWY_718_MONOMER or MetaCyc_GJWY_931_MONOMER or MetaCyc_GJWY_1353_MONOMER or MetaCyc_GJWY_1674_MONOMER or MetaCyc_GJWY_1781_MONOMER or MetaCyc_GJWY_3680_MONOMER or MetaCyc_GJWY_3904_MONOMER or MetaCyc_GJWY_4086_MONOMER or MetaCyc_GJWY_4162_MONOMER or MetaCyc_GJWY_4164_MONOMER or MetaCyc_GJWY_4181_MONOMER or MetaCyc_GJWY_4265_MONOMER or MetaCyc_GJWY_4294_MONOMER or MetaCyc_GJWY_4539_MONOMER or MetaCyc_GJWY_4668_MONOMER
   KEGG R03026

16. (S)-3-Hydroxybutanoyl-CoA 3-epimerase, EC 5.1.2.3
   (R)-3-hydroxybutanoyl-CoA(4-) ⇌ (S)-3-hydroxybutanoyl-CoA(4-)  (intracellular)
   Genes: GPOL_RS02720 [GPOL_c05470]
   KEGG R03276

17. (S)-3-Hydroxybutanoyl-CoA:NADP+ oxidoreductase, EC 1.1.1.157, 1.1.1.35
   H(+) + acetoacetyl-CoA(4-) + NADPH ⇌ (S)-3-hydroxybutanoyl-CoA(4-) + NADP(+)  (intracellular)
   Genes: GPOL_RS04700 [GPOL_c09390] or GPOL_RS12360 [GPOL_c24710] or GPOL_RS20935 [GPOL_c41710] or GPOL_RS02720 [GPOL_c05470]
   KEGG R01976

18. Succinate-semialdehyde:NADP+ oxidoreductase, EC 1.2.1.16, 1.2.1.79
   2 H(+) + succinate(2-) + NADPH ⇌ 4-oxobutanoate + H2O + NADP(+)  (intracellular)
   Genes: GPOL_RS25440 [GPOL_174p00480] or GPOL_RS00465 [GPOL_c00920] or GPOL_RS01560 [GPOL_c03160] or GPOL_RS05335 [GPOL_c10660] or GPOL_RS21935 [GPOL_c43710] or GPOL_RS22095 [GPOL_c44030] or GPOL_RS22420 [GPOL_c44660] or MetaCyc_GJWY_4394_MONOMER or MetaCyc_GJWY_4362_MONOMER or MetaCyc_GJWY_5066_MONOMER or MetaCyc_GJWY_1065_MONOMER
   KEGG R00714

19. butanal:NADP+ oxidoreductase (CoA-acylating), EC 1.2.1.10, 1.2.1.57
   H(+) + butanoyl-CoA + NADPH ⇌ butanal + CoA + NADP(+)  (intracellular)
   KEGG R01173

20. Succinate-semialdehyde:NAD+ oxidoreductase, EC 1.2.1.16, 1.2.1.24
   2 H(+) + NADH(2-) + succinate(2-) ⇌ 4-oxobutanoate + H2O + NAD(+)  (intracellular)
   Genes: GPOL_RS25440 [GPOL_174p00480] or GPOL_RS00465 [GPOL_c00920] or GPOL_RS01560 [GPOL_c03160] or GPOL_RS05335 [GPOL_c10660] or GPOL_RS21935 [GPOL_c43710] or GPOL_RS22095 [GPOL_c44030] or GPOL_RS22420 [GPOL_c44660]
   KEGG R00713

21. (R)-3-Hydroxybutanoate:NAD+ oxidoreductase, EC 1.1.1.30
   (R)-3-hydroxybutanoate + NAD(+) ⇌ H(+) + NADH(2-) + acetoacetate  (intracellular)
   Genes: GPOL_RS23365 [GPOL_c46540]
   KEGG R01361

22. succinyl-CoA:acetoacetate CoA-transferase, EC 2.8.3.5
   acetoacetate + succinyl-CoA(5-) ⇌ acetoacetyl-CoA(4-) + succinate(2-)  (intracellular)
   Genes: GPOL_RS07030 [GPOL_c14090] or GPOL_RS19520 [GPOL_c38940]
   KEGG R00410

23. Acetoacetate:CoA ligase (AMP-forming), EC 6.2.1.16
   diphosphate(3-) + acetoacetyl-CoA(4-) + AMP ⇌ CoA + acetoacetate + ATP  (intracellular)
   Genes: GPOL_RS05975 [GPOL_c12020]
   KEGG R01357

24. Succinate:ubiquinone oxidoreductase, EC 1.3.5.1
   succinate(2-) + Ubiquinone ⇌ Ubiquinol + fumarate(2-)  (intracellular)
   Genes: GPOL_RS08305 [GPOL_c16630] or sdhA [GPOL_c16640] or GPOL_RS08315 [GPOL_c16650] or sdhC [GPOL_c16660] or GPOL_RS18110 [GPOL_c36130] or GPOL_RS18115 [GPOL_c36140] or GPOL_RS18120 [GPOL_c36150]
   KEGG R02164

25. (R,R)-Butane-2,3-diol:NAD+ oxidoreductase, EC 1.1.1.4
   H(+) + NADH(2-) + (R)-acetoin ⇌ (R,R)-butane-2,3-diol + NAD(+)  (intracellular)
   Genes: GPOL_RS25445 [GPOL_174p00490] or GPOL_RS17495 [GPOL_c34900]
   KEGG R02946

26. (R)-Acetoin:NAD+ oxidoreductase, EC 1.1.1.303, 1.1.1.4, 1.1.1.5
   H(+) + NADH(2-) + butane-2,3-dione ⇌ (R)-acetoin + NAD(+)  (intracellular)
   Genes: GPOL_RS25445 [GPOL_174p00490] or GPOL_RS17495 [GPOL_c34900] or MetaCyc_GJWY_5067_MONOMER
   KEGG R02855

27. Butanoyl-CoA:(acceptor) 2,3-oxidoreductase, EC 1.3.1.44, 1.3.8.1, 1.3.99.2
   H(+) + NADH(2-) + crotonoyl-CoA(4-) ⇌ butanoyl-CoA + NAD(+)  (intracellular)
   Genes: GPOL_RS05285 [GPOL_c10560]
   KEGG R01171

28. Glutaconyl-1-CoA carboxy-lyase, EC 1.3.8.6, 4.1.1.70
   H(+) + trans-glutaconyl-CoA ⇌ CO(2) + crotonoyl-CoA(4-)  (intracellular)
   Genes: MetaCyc_GJWY_4235_MONOMER
   KEGG R03028

29. (3R)-3-Hydroxybutanoyl-CoA hydro-lyase, EC 1.1.1.36, 4.2.1.55
   H2O + crotonoyl-CoA(4-) ⇌ (R)-3-hydroxybutanoyl-CoA(4-)  (intracellular)
   KEGG R03027

30. R04254, EC 2.3.1.-
   CoA + poly(3-hydroxybutyrate) ⇌ (R)-3-hydroxybutanoyl-CoA(4-)  (intracellular)
   Genes: GPOL_RS24030 [GPOL_c47890]
   KEGG R04254

Genes: GPOL_RS02720, GPOL_RS04700, GPOL_RS12360, GPOL_RS20935, GPOL_RS25725, GPOL_RS03595, GPOL_RS06755, GPOL_RS12620, GPOL_RS15370, GPOL_RS18485, GPOL_RS19610, GPOL_RS20215, GPOL_RS20550, GPOL_RS21450, echA20, GPOL_RS23475, GPOL_RS23480, MetaCyc_GJWY_718_MONOMER, MetaCyc_GJWY_931_MONOMER, MetaCyc_GJWY_1353_MONOMER, MetaCyc_GJWY_1674_MONOMER, MetaCyc_GJWY_1781_MONOMER, MetaCyc_GJWY_3680_MONOMER, MetaCyc_GJWY_3904_MONOMER, MetaCyc_GJWY_4086_MONOMER, MetaCyc_GJWY_4162_MONOMER, MetaCyc_GJWY_4164_MONOMER, MetaCyc_GJWY_4181_MONOMER, MetaCyc_GJWY_4265_MONOMER, MetaCyc_GJWY_4294_MONOMER, MetaCyc_GJWY_4539_MONOMER, MetaCyc_GJWY_4668_MONOMER, GPOL_RS05285, GPOL_RS00445, GPOL_RS02715, GPOL_RS02980, GPOL_RS07460, GPOL_RS09195, GPOL_RS19530, GPOL_RS20245, GPOL_RS21475, GPOL_RS21495, GPOL_RS21670, GPOL_RS22830, GPOL_RS16385, MetaCyc_GJWY_3256_MONOMER, GPOL_RS23365, GPOL_RS07030, GPOL_RS19520, GPOL_RS25440, GPOL_RS00465, GPOL_RS01560, GPOL_RS05335, GPOL_RS21935, GPOL_RS22095, GPOL_RS22420, MetaCyc_GJWY_4394_MONOMER, MetaCyc_GJWY_4362_MONOMER, MetaCyc_GJWY_5066_MONOMER, MetaCyc_GJWY_1065_MONOMER, GPOL_RS22085, MetaCyc_GJWY_4392_MONOMER, MetaCyc_GJWY_1067_MONOMER, gad, MetaCyc_GJWY_3394_MONOMER, GPOL_RS11660, ilvN, GPOL_RS15130, GPOL_RS16710, GPOL_RS22375, MetaCyc_GJWY_3007_MONOMER, MetaCyc_GJWY_3008_MONOMER, MetaCyc_GJWY_3323_MONOMER, GPOL_RS05975, GPOL_RS24030, GPOL_RS20670, GPOL_RS25445, GPOL_RS17495, MetaCyc_GJWY_5067_MONOMER, GPOL_RS01485, lpdA, GPOL_RS07390, GPOL_RS08390, aceE, GPOL_RS08305, sdhA, GPOL_RS08315, sdhC, GPOL_RS18110, GPOL_RS18115, GPOL_RS18120, MetaCyc_GJWY_3886_MONOMER, MetaCyc_GJWY_4235_MONOMER